Pathway: Caprolactam degradation - Yersinia pseudotuberculosis MD67
KEGG pathway ypu00930
Organism: Yersinia pseudotuberculosis MD67 (Prokaryotes > Bacteria > Enterobacteria > Yersinia)
Projected from a reference pathway through KEGG orthologs, so not all of it need apply to this organism.
Class: Metabolism > Xenobiotics biodegradation and metabolism

Reactions:
* 5-Carboxy-2-pentenoyl-CoA => (3S)-3-Hydroxyadipyl-CoA. 5-Carboxy-2-pentenoyl-CoA + H2O <=> (3S)-3-Hydroxyadipyl-CoA (R06942, EC 4.2.1.17). Catalysed by 3-hydroxyacyl-CoA dehydrogenase / enoyl-CoA hydratase / 3-hydroxybutyryl-CoA epimerase: fadJ (BZ21_1932); 3-hydroxyacyl-CoA dehydrogenase / enoyl-CoA hydratase / 3-hydroxybutyryl-CoA epimerase / enoyl-CoA isomerase: fadB (BZ21_3624).
* (3S)-3-Hydroxyadipyl-CoA => 3-Oxoadipyl-CoA. (3S)-3-Hydroxyadipyl-CoA + NAD+ <=> 3-Oxoadipyl-CoA + NADH + H+ (R06941, EC 1.1.1.35). Catalysed by 3-hydroxyacyl-CoA dehydrogenase / enoyl-CoA hydratase / 3-hydroxybutyryl-CoA epimerase: fadJ; 3-hydroxyacyl-CoA dehydrogenase / enoyl-CoA hydratase / 3-hydroxybutyryl-CoA epimerase / enoyl-CoA isomerase: fadB.
